A KEGG organism pathway
Organism: Cryptococcus tetragattii (Eukaryotes > Fungi > Basidiomycetes > Tremellomycetes)
Derived from the reference map by orthology, which does not show that the pathway is active here.

[Reaction sequence 1]
(1) beta-D-Glucose 6-phosphate => D-Glucono-1,5-lactone 6-phosphate. beta-D-Glucose 6-phosphate + NADP+ <=> D-Glucono-1,5-lactone 6-phosphate + NADPH + H+ (R02736, EC 1.1.1.363, 1.1.1.49). Catalysed by glucose-6-phosphate 1-dehydrogenase: I308_104162 (91991018). Alternatively: beta-D-Glucose 6-phosphate + NAD+ <=> D-Glucono-1,5-lactone 6-phosphate + NADH + H+ (R10907, EC 1.1.1.363). Catalysed by glucose-6-phosphate 1-dehydrogenase: I308_104162.
(2) D-Glucono-1,5-lactone 6-phosphate => 6-Phospho-D-gluconate. D-Glucono-1,5-lactone 6-phosphate + H2O <=> 6-Phospho-D-gluconate (R02035, EC 3.1.1.31). Catalysed by 6-phosphogluconolactonase: I308_100531 (91987389), I308_103120 (91989976).
(3) 6-Phospho-D-gluconate => D-Ribulose 5-phosphate. 6-Phospho-D-gluconate + NADP+ <=> D-Ribulose 5-phosphate + CO2 + NADPH + H+ (R01528, EC 1.1.1.44). Catalysed by 6-phosphogluconate dehydrogenase: I308_105107 (91991963). Alternatively: 6-Phospho-D-gluconate + NAD+ <=> D-Ribulose 5-phosphate + CO2 + NADH + H+ (R10221, EC 1.1.1.343). Catalysed by 6-phosphogluconate dehydrogenase: I308_105107.
(4) D-Ribulose 5-phosphate <=> D-Xylulose 5-phosphate (R01529, EC 5.1.3.1). Catalysed by ribulose-phosphate 3-epimerase: I308_101049 (91987907).
(5) From the product of step 3: D-Ribulose 5-phosphate <=> D-Ribose 5-phosphate. D-Ribose 5-phosphate <=> D-Ribulose 5-phosphate (R01056, EC 5.3.1.6). Catalysed by ribose 5-phosphate isomerase A: I308_105483 (91992338); ribose 5-phosphate isomerase B: I308_100898 (91987756).
(6) D-Ribose 5-phosphate + D-Xylulose 5-phosphate <=> Sedoheptulose 7-phosphate + D-Glyceraldehyde 3-phosphate. Sedoheptulose 7-phosphate + D-Glyceraldehyde 3-phosphate <=> D-Ribose 5-phosphate + D-Xylulose 5-phosphate (R01641, EC 2.2.1.1). Catalysed by transketolase: I308_100279 (91987137).
(7) Sedoheptulose 7-phosphate + D-Glyceraldehyde 3-phosphate <=> D-Erythrose 4-phosphate + D-Fructose 6-phosphate (R08575, EC 2.2.1.2). Catalysed by transaldolase: I308_101570 (91988428), I308_105321 (91992177).
(8) D-Erythrose 4-phosphate + D-Xylulose 5-phosphate <=> D-Fructose 6-phosphate + D-Glyceraldehyde 3-phosphate. D-Fructose 6-phosphate + D-Glyceraldehyde 3-phosphate <=> D-Erythrose 4-phosphate + D-Xylulose 5-phosphate (R01067, EC 2.2.1.1). Catalysed by transketolase: I308_100279.
(9) D-Fructose 6-phosphate <=> alpha-D-Glucose 6-phosphate. alpha-D-Glucose 6-phosphate <=> D-Fructose 6-phosphate (R13199, EC 5.3.1.9). Catalysed by glucose-6-phosphate isomerase: I308_101464 (91988322).
(10) alpha-D-Glucose 6-phosphate <=> beta-D-Glucose 6-phosphate (R02739, EC 5.3.1.9). Catalysed by glucose-6-phosphate isomerase: I308_101464.

[Reaction sequence 2]
(1) alpha-D-Glucose => alpha-D-Glucose 6-phosphate. ATP + alpha-D-Glucose <=> ADP + alpha-D-Glucose 6-phosphate (R01786, EC 2.7.1.1). Catalysed by hexokinase: I308_102563 (91989420), I308_105823 (91992678).
(2) alpha-D-Glucose 6-phosphate <=> D-Fructose 6-phosphate. Reaction R13199 (I308_101464), as in step 9 of reaction sequence 1.
(3) D-Fructose 6-phosphate => D-Fructose 1,6-bisphosphate. ATP + D-Fructose 6-phosphate <=> ADP + D-Fructose 1,6-bisphosphate (R00756, EC 2.7.1.11). Catalysed by 6-phosphofructokinase 1: I308_100744 (91987602).
(4) D-Fructose 1,6-bisphosphate <=> Glycerone phosphate + D-Glyceraldehyde 3-phosphate (R01068, EC 4.1.2.13). Catalysed by fructose-bisphosphate aldolase, class II: I308_101854 (91988712), I308_106751 (91993604).
(5) Glycerone phosphate <=> D-Glyceraldehyde 3-phosphate. D-Glyceraldehyde 3-phosphate <=> Glycerone phosphate (R01015, EC 5.3.1.1). Catalysed by triosephosphate isomerase (TIM): I308_103020 (91989876).
(6) D-Glyceraldehyde 3-phosphate <=> 3-Phospho-D-glyceroyl phosphate. D-Glyceraldehyde 3-phosphate + Orthophosphate + NAD+ <=> 3-Phospho-D-glyceroyl phosphate + NADH + H+ (R01061, EC 1.2.1.12). Catalysed by glyceraldehyde 3-phosphate dehydrogenase (phosphorylating): I308_103698 (91990554), I308_104565 (91991421).
(7) 3-Phospho-D-glyceroyl phosphate <=> 3-Phospho-D-glycerate. ATP + 3-Phospho-D-glycerate <=> ADP + 3-Phospho-D-glyceroyl phosphate (R01512, EC 2.7.2.3). Catalysed by phosphoglycerate kinase: I308_104266 (91991122).
(8) 3-Phospho-D-glycerate <=> 2-Phospho-D-glycerate. 2-Phospho-D-glycerate <=> 3-Phospho-D-glycerate (R01518, EC 5.4.2.12). Catalysed by 2,3-bisphosphoglycerate-independent phosphoglycerate mutase: I308_105033 (91991889).
(9) 2-Phospho-D-glycerate <=> Phosphoenolpyruvate. 2-Phospho-D-glycerate <=> Phosphoenolpyruvate + H2O (R00658, EC 4.2.1.11). Catalysed by enolase 1/2/3: I308_102367 (91989224).
(10) Phosphoenolpyruvate => Pyruvate. ATP + Pyruvate <=> ADP + Phosphoenolpyruvate (R00200, EC 2.7.1.40). Catalysed by pyruvate kinase: I308_101988 (91988846).

[Reaction sequence 3]
(1) Propanoyl-CoA => Propenoyl-CoA. Propanoyl-CoA + Oxygen <=> Propenoyl-CoA + Hydrogen peroxide (R12356, EC 1.3.3.6). Catalysed by acyl-CoA oxidase: I308_104471 (91991327).
(2) Propenoyl-CoA => 3-Hydroxypropionyl-CoA. 3-Hydroxypropionyl-CoA <=> Propenoyl-CoA + H2O (R03045, EC 4.2.1.17, 4.2.1.-). Catalysed by enoyl-CoA hydratase: I308_104557 (91991413); multifunctional beta-oxidation protein: I308_103749 (91990605).
(3) 3-Hydroxypropionyl-CoA => 3-Hydroxypropanoate. 3-Hydroxypropanoate + CoA <=> 3-Hydroxypropionyl-CoA + H2O (R03158, EC 3.1.2.4). Catalysed by 3-hydroxyisobutyryl-CoA hydrolase: I308_102666 (91989522).
(4) 3-Hydroxypropanoate => 3-Oxopropanoate. 3-Hydroxypropanoate + NAD+ <=> 3-Oxopropanoate + NADH + H+ (R01608, EC 1.1.1.59). Catalysed by 3-hydroxyisobutyrate/3-hydroxypropionate dehydrogenase: I308_106510 (91993365).
(5) 3-Oxopropanoate => Acetyl-CoA. 3-Oxopropanoate + CoA + NAD+ <=> Acetyl-CoA + CO2 + NADH + H+ (R00705, EC 1.2.1.18, 1.2.1.27). Catalysed by malonate-semialdehyde dehydrogenase (acetylating) / methylmalonate-semialdehyde dehydrogenase: I308_100383 (91987241), I308_104736 (91991592). Alternatively: 3-Oxopropanoate + CoA + NADP+ <=> Acetyl-CoA + CO2 + NADPH + H+ (R00706, EC 1.2.1.18). Catalysed by malonate-semialdehyde dehydrogenase (acetylating) / methylmalonate-semialdehyde dehydrogenase: I308_100383, I308_104736.

[Reaction sequence 4]
(1) Formaldehyde => Glycerone. D-Xylulose 5-phosphate + Formaldehyde <=> D-Glyceraldehyde 3-phosphate + Glycerone (R01440, EC 2.2.1.3). Catalysed by dihydroxyacetone synthase: I308_105708 (91992563), I308_106091 (91992946).
(2) Glycerone => Glycerone phosphate. ATP + Glycerone <=> ADP + Glycerone phosphate (R01011, EC 2.7.1.29). Catalysed by triose/dihydroxyacetone kinase / FAD-AMP lyase (cyclizing): I308_100899 (91987757), I308_102101 (91988959).
(3) Glycerone phosphate <=> D-Fructose 1,6-bisphosphate. Reaction R01068 (I308_101854, I308_106751), as in step 4 of reaction sequence 2.
(4) D-Fructose 1,6-bisphosphate => D-Fructose 6-phosphate. D-Fructose 1,6-bisphosphate + H2O <=> D-Fructose 6-phosphate + Orthophosphate (R00762, EC 3.1.3.11). Catalysed by fructose-1,6-bisphosphatase I: I308_102955 (91989811).

[Reaction sequence 5]
(1) Oxaloacetate + Acetyl-CoA <=> Citrate. Citrate + CoA <=> Acetyl-CoA + H2O + Oxaloacetate (R00351, EC 2.3.3.1). Catalysed by citrate synthase: I308_102951 (91989807).
(2) Citrate => Isocitrate. Citrate <=> cis-Aconitate + H2O (R01325, EC 4.2.1.3). Catalysed by aconitate hydratase: I308_100444 (91987302), I308_104337 (91991193). Then: Isocitrate <=> cis-Aconitate + H2O (R01900, EC 4.2.1.3). Catalysed by aconitate hydratase: I308_100444, I308_104337. Alternatively: Citrate <=> Isocitrate (R01324, EC 4.2.1.3). Catalysed by aconitate hydratase: I308_100444, I308_104337.
(3) Isocitrate => 2-Oxoglutarate. Isocitrate + NADP+ <=> Oxalosuccinate + NADPH + H+ (R01899, EC 1.1.1.42). Catalysed by isocitrate dehydrogenase: I308_101468 (91988326). Then: Oxalosuccinate <=> 2-Oxoglutarate + CO2 (R00268, EC 1.1.1.42). Catalysed by isocitrate dehydrogenase: I308_101468. Alternatively: Isocitrate + NADP+ <=> 2-Oxoglutarate + CO2 + NADPH + H+ (R00267, EC 1.1.1.42). Catalysed by isocitrate dehydrogenase: I308_101468. Alternatively: Isocitrate + NAD+ <=> 2-Oxoglutarate + CO2 + NADH + H+ (R00709, EC 1.1.1.41). Catalysed by isocitrate dehydrogenase (NAD+): I308_101256 (91988114), I308_105557 (91992412).

[Reaction sequence 6]
(1) Acetyl-CoA + Oxaloacetate <=> Citrate. Reaction R00351 (I308_102951), as in step 1 of reaction sequence 5.
(2) Citrate => cis-Aconitate. Reaction R01325 (I308_100444, I308_104337), as in step 2 of reaction sequence 5.
(3) cis-Aconitate => Isocitrate. Reaction R01900 (I308_100444, I308_104337), as in step 2 of reaction sequence 5.
(4) Isocitrate => Glyoxylate. Isocitrate <=> Succinate + Glyoxylate (R00479, EC 4.1.3.1). Catalysed by isocitrate/methylisocitrate lyase: I308_105679 (91992534).
(5) Acetyl-CoA + Glyoxylate <=> (S)-Malate. (S)-Malate + CoA <=> Acetyl-CoA + H2O + Glyoxylate (R00472, EC 2.3.3.9). Catalysed by malate synthase: I308_105991 (91992846).
(6) (S)-Malate <=> Oxaloacetate. (S)-Malate + NAD+ <=> Oxaloacetate + NADH + H+ (R00342, EC 1.1.1.37). Catalysed by malate dehydrogenase: I308_104144 (91991000), I308_104178 (91991034).

[Reaction sequence 7]
(1) Glycine + Lipoylprotein <=> [Protein]-S8-aminomethyldihydrolipoyllysine + CO2 (R03425, EC 1.4.4.2). Catalysed by glycine cleavage system P protein (glycine dehydrogenase): I308_101774 (91988632).
(2) [Protein]-S8-aminomethyldihydrolipoyllysine + Tetrahydrofolate <=> Dihydrolipoylprotein + 5,10-Methylenetetrahydrofolate + Ammonia (R04125, EC 2.1.2.10). Catalysed by glycine cleavage system T protein (aminomethyltransferase): I308_102119 (91988977).
(3) Dihydrolipoylprotein => Lipoylprotein. Dihydrolipoylprotein + NAD+ <=> Lipoylprotein + NADH + H+ (R03815, EC 1.8.1.4). Catalysed by dihydrolipoyl dehydrogenase: I308_105407 (91992262).
(4) From the substrate of step 2: Glycine + Tetrahydrofolate => Ammonia + 5,10-Methylenetetrahydrofolate. Glycine + Tetrahydrofolate + NAD+ <=> 5,10-Methylenetetrahydrofolate + Ammonia + CO2 + NADH + H+ (R01221, EC 1.4.1.27). Catalysed by glycine cleavage system P protein (glycine dehydrogenase): I308_101774; dihydrolipoyl dehydrogenase: I308_105407; glycine cleavage system T protein (aminomethyltransferase): I308_102119; glycine cleavage system H protein: I308_106466 (91993321).

[Reaction sequence 8 (genes listed for only part of it)]
(1) Acetyl-CoA + Oxaloacetate <=> Citrate. Reaction R00351 (I308_102951), as in step 1 of reaction sequence 5.
(2) Citrate => Isocitrate. Reaction R01325 (I308_100444, I308_104337), as in step 2 of reaction sequence 5. Then: Reaction R01900 (I308_100444, I308_104337), as in step 2 of reaction sequence 5. Alternatively: Reaction R01324 (I308_100444, I308_104337), as in step 2 of reaction sequence 5.
(3) Isocitrate => 2-Oxoglutarate. Reaction R01899 (I308_101468), as in step 3 of reaction sequence 5. Then: Reaction R00268 (I308_101468), as in step 3 of reaction sequence 5. Alternatively: Reaction R00267 (I308_101468), as in step 3 of reaction sequence 5. Alternatively: Reaction R00709 (I308_101256, I308_105557), as in step 3 of reaction sequence 5.
(4) 2-Oxoglutarate + Enzyme N6-(lipoyl)lysine => [Dihydrolipoyllysine-residue succinyltransferase] S-succinyldihydrolipoyllysine. 2-Oxoglutarate + Thiamin diphosphate <=> 3-Carboxy-1-hydroxypropyl-ThPP + CO2 (R00621, EC 1.2.4.2). Catalysed by 2-oxoglutarate dehydrogenase E1 component: I308_102465 (91989322). Then: 3-Carboxy-1-hydroxypropyl-ThPP + Enzyme N6-(lipoyl)lysine <=> [Dihydrolipoyllysine-residue succinyltransferase] S-succinyldihydrolipoyllysine + Thiamin diphosphate (R03316, EC 1.2.4.2). Catalysed by 2-oxoglutarate dehydrogenase E1 component: I308_102465. Alternatively: 2-Oxoglutarate + Enzyme N6-(lipoyl)lysine <=> [Dihydrolipoyllysine-residue succinyltransferase] S-succinyldihydrolipoyllysine + CO2 (R01700, EC 1.2.4.2). Catalysed by 2-oxoglutarate dehydrogenase E1 component: I308_102465.
(5) [Dihydrolipoyllysine-residue succinyltransferase] S-succinyldihydrolipoyllysine => Succinyl-CoA + Enzyme N6-(dihydrolipoyl)lysine. Reaction R02570. No gene is listed for this step.
(6) Enzyme N6-(dihydrolipoyl)lysine => Enzyme N6-(lipoyl)lysine. Enzyme N6-(dihydrolipoyl)lysine + NAD+ <=> Enzyme N6-(lipoyl)lysine + NADH + H+ (R07618, EC 1.8.1.4). Catalysed by dihydrolipoyl dehydrogenase: I308_105407.
(7) Succinyl-CoA <=> Succinate. GTP + Succinate + CoA <=> GDP + Orthophosphate + Succinyl-CoA (R00432, EC 6.2.1.4). Catalysed by succinyl-CoA synthetase alpha subunit: I308_104285 (91991141); succinyl-CoA synthetase beta subunit: I308_100982 (91987840). Alternatively: ITP + Succinate + CoA <=> IDP + Orthophosphate + Succinyl-CoA (R00727, EC 6.2.1.4). Catalysed by succinyl-CoA synthetase alpha subunit: I308_104285; succinyl-CoA synthetase beta subunit: I308_100982.
(8) Succinate <=> Fumarate. Quinone + Succinate <=> Hydroquinone + Fumarate (R02164, EC 1.3.5.1). Catalysed by succinate dehydrogenase (ubiquinone) flavoprotein subunit: I308_104901 (91991757); succinate dehydrogenase (ubiquinone) iron-sulfur subunit: I308_104145 (91991001); succinate dehydrogenase (ubiquinone) cytochrome b560 subunit: I308_102601 (91989458); succinate dehydrogenase (ubiquinone) membrane anchor subunit: I308_106795 (91993648).
(9) Fumarate <=> (S)-Malate. (S)-Malate <=> Fumarate + H2O (R01082, EC 4.2.1.2). Catalysed by fumarate hydratase, class II: I308_101837 (91988695).
(10) (S)-Malate <=> Oxaloacetate. Reaction R00342 (I308_104144, I308_104178), as in step 6 of reaction sequence 6.

[Reaction sequence 9 (genes listed for only part of it)]
(1) D-Ribulose 1,5-bisphosphate => 2-Phosphoglycolate + 3-Phospho-D-glycerate. Reaction R03140. No gene is listed for this step.
(2) 2-Phosphoglycolate => Glycolate. Reaction R01334. No gene is listed for this step.
(3) Glycolate + Oxygen <=> Glyoxylate + Hydrogen peroxide (R00475, EC 1.1.3.15). Catalysed by (S)-2-hydroxy-acid oxidase: I308_100388 (91987246).
(4) Hydrogen peroxide => Oxygen. 2 Hydrogen peroxide <=> Oxygen + 2 H2O (R00009, EC 1.11.1.6). Catalysed by catalase: I308_100050 (91986908), I308_100085 (91986943), I308_106630 (91993485).
(5) From the product of step 3: Glyoxylate + L-Glutamate => 2-Oxoglutarate + Glycine. Glycine + 2-Oxoglutarate <=> Glyoxylate + L-Glutamate (R00372, EC 2.6.1.44). Catalysed by alanine-glyoxylate transaminase / serine-glyoxylate transaminase / serine-pyruvate transaminase: I308_100149 (91987007).
Alternative to step 5: Glyoxylate => Glycine. L-Alanine + Glyoxylate <=> Pyruvate + Glycine (R00369, EC 2.6.1.44). Catalysed by alanine-glyoxylate transaminase / serine-glyoxylate transaminase / serine-pyruvate transaminase: I308_100149.
(6) Glycine => L-Serine. 5,10-Methylenetetrahydrofolate + Glycine + H2O <=> Tetrahydrofolate + L-Serine (R00945, EC 2.1.2.1). Catalysed by glycine hydroxymethyltransferase: I308_100821 (91987679).
(7) L-Serine + Glyoxylate <=> Hydroxypyruvate + Glycine (R00588, EC 2.6.1.45). Catalysed by alanine-glyoxylate transaminase / serine-glyoxylate transaminase / serine-pyruvate transaminase: I308_100149.
(8) Hydroxypyruvate => D-Glycerate. Reaction R01388 or R01392. No gene is listed for this step.
(9) D-Glycerate => 3-Phospho-D-glycerate. ATP + D-Glycerate <=> ADP + 3-Phospho-D-glycerate (R01514, EC 2.7.1.31). Catalysed by D-glycerate 3-kinase: I308_104554 (91991410).
(10) From the product of step 7: Glycine => Ammonia. Reaction R01221 (I308_101774, I308_105407, I308_102119, I308_106466), as in step 4 of reaction sequence 7.

[Reaction sequence 10 (genes listed for only part of it)]
(1) 3-Phospho-D-glycerate => 3-Phosphonooxypyruvate. 3-Phospho-D-glycerate + NAD+ <=> 3-Phosphonooxypyruvate + NADH + H+ (R01513, EC 1.1.1.95). Catalysed by D-3-phosphoglycerate dehydrogenase / 2-oxoglutarate reductase: I308_100953 (91987811).
(2) 3-Phosphonooxypyruvate => O-Phospho-L-serine. O-Phospho-L-serine + 2-Oxoglutarate <=> 3-Phosphonooxypyruvate + L-Glutamate (R04173, EC 2.6.1.52). Catalysed by phosphoserine aminotransferase: I308_105742 (91992597).
(3) O-Phospho-L-serine => L-Serine. Reaction R00582. No gene is listed for this step.

[Reaction sequence 11 (genes listed for only part of it)]
(1) Phosphoenolpyruvate => Oxaloacetate. Reaction R00345. No gene is listed for this step.
(2) Oxaloacetate <=> L-Aspartate. L-Aspartate + 2-Oxoglutarate <=> Oxaloacetate + L-Glutamate (R00355, EC 2.6.1.1). Catalysed by aspartate aminotransferase, mitochondrial: I308_106171 (91993026), I308_106229 (91993084).
(3) L-Aspartate <=> Oxaloacetate. Reaction R00355 (I308_106171, I308_106229), as in step 2 of reaction sequence 11.
(4) Oxaloacetate => Phosphoenolpyruvate. ATP + Oxaloacetate <=> ADP + Phosphoenolpyruvate + CO2 (R00341, EC 4.1.1.49). Catalysed by phosphoenolpyruvate carboxykinase (ATP): I308_104870 (91991726).

[Further reactions]
Crotonoyl-CoA <=> (S)-3-Hydroxybutanoyl-CoA. (S)-3-Hydroxybutanoyl-CoA <=> Crotonoyl-CoA + H2O (R03026, EC 4.2.1.17). Catalysed by enoyl-CoA hydratase: I308_104557.
Acetoacetyl-CoA <=> Acetyl-CoA. 2 Acetyl-CoA <=> CoA + Acetoacetyl-CoA (R00238, EC 2.3.1.9). Catalysed by acetyl-CoA C-acetyltransferase: I308_102216 (91989074).
D-Erythrose 4-phosphate + Glycerone phosphate => Sedoheptulose 1,7-bisphosphate. Sedoheptulose 1,7-bisphosphate <=> Glycerone phosphate + D-Erythrose 4-phosphate (R01829, EC 4.1.2.13). Catalysed by fructose-bisphosphate aldolase, class II: I308_101854, I308_106751.
Pyruvate => Oxaloacetate. ATP + Pyruvate + HCO3- <=> ADP + Orthophosphate + Oxaloacetate (R00344, EC 6.4.1.1). Catalysed by pyruvate carboxylase: I308_103940 (91990796).
(S)-Malate <=> Pyruvate. (S)-Malate + NAD+ <=> Pyruvate + CO2 + NADH + H+ (R00214, EC 1.1.1.38). Catalysed by malate dehydrogenase (oxaloacetate-decarboxylating): I308_103634 (91990490), I308_104761 (91991617).
Pyruvate <=> L-Alanine. L-Alanine + 2-Oxoglutarate <=> Pyruvate + L-Glutamate (R00258, EC 2.6.1.2). Catalysed by alanine transaminase: I308_104346 (91991202).
Acetate <=> Acetyl phosphate. ATP + Acetate <=> ADP + Acetyl phosphate (R00315, EC 2.7.2.1). Catalysed by acetate kinase: I308_106345 (91993200).
Acetate => Acetyl-CoA. ATP + Acetate + CoA <=> AMP + Diphosphate + Acetyl-CoA (R00235, EC 6.2.1.1). Catalysed by acetyl-CoA synthetase: I308_100929 (91987787).
(S)-Malate <=> Pyruvate + CO2. (S)-Malate + NADP+ <=> Pyruvate + CO2 + NADPH + H+ (R00216, EC 1.1.1.40). Catalysed by malate dehydrogenase (oxaloacetate-decarboxylating)(NADP+): I308_106407 (91993262).
O-Acetyl-L-serine + Hydrogen sulfide => L-Cysteine. O-Acetyl-L-serine + Hydrogen sulfide <=> L-Cysteine + Acetate (R00897, EC 2.5.1.47). Catalysed by cysteine synthase: I308_100098 (91986956), I308_105947 (91992802).
D-Ribose 5-phosphate <=> 5-Phospho-alpha-D-ribose 1-diphosphate. ATP + D-Ribose 5-phosphate <=> AMP + 5-Phospho-alpha-D-ribose 1-diphosphate (R01049, EC 2.7.6.1). Catalysed by ribose-phosphate pyrophosphokinase: I308_104244 (91991100), I308_104530 (91991386).
Pyruvate => Acetyl-CoA. Pyruvate + CoA + NAD+ <=> Acetyl-CoA + CO2 + NADH + H+ (R00209, EC 1.2.1.104). Catalysed by pyruvate dehydrogenase E1 component subunit alpha: I308_103564 (91990420); pyruvate dehydrogenase E1 component subunit beta: I308_100134 (91986992); dihydrolipoyl dehydrogenase: I308_105407; pyruvate dehydrogenase E2 component (dihydrolipoyllysine-residue acetyltransferase): I308_100427 (91987285).
Butanoyl-CoA => Crotonoyl-CoA. Butanoyl-CoA + FAD <=> FADH2 + Crotonoyl-CoA (R01175, EC 1.3.3.6). Catalysed by acyl-CoA oxidase: I308_104471.
(S)-3-Hydroxybutanoyl-CoA <=> Acetoacetyl-CoA. (S)-3-Hydroxybutanoyl-CoA + NADP+ <=> Acetoacetyl-CoA + NADPH + H+ (R01976, EC 1.1.1.157). Catalysed by 3-hydroxybutyryl-CoA dehydrogenase: I308_104048 (91990904).
2-Oxoglutarate => Succinyl-CoA. 2-Oxoglutarate + CoA + NAD+ <=> Succinyl-CoA + CO2 + NADH + H+ (R08549, EC 1.2.1.105). Catalysed by 2-oxoglutarate dehydrogenase E1 component: I308_102465; dihydrolipoyl dehydrogenase: I308_105407.
alpha-D-Glucose 6-phosphate <=> beta-D-Fructose 6-phosphate (R02740, EC 5.3.1.9). Catalysed by glucose-6-phosphate isomerase: I308_101464.
L-Serine => Ammonia + Pyruvate. L-Serine <=> Pyruvate + Ammonia (R00220, EC 4.3.1.17, 4.3.1.19). Catalysed by threonine dehydratase: I308_105141 (91991997); L-serine/L-threonine ammonia-lyase: I308_103278 (91990134), I308_105022 (91991878).
Formate => CO2. Formate + NAD+ <=> H+ + CO2 + NADH (R00519, EC 1.17.1.9). Catalysed by formate dehydrogenase: I308_103666 (91990522).
D-Gluconic acid => 6-Phospho-D-gluconate. ATP + D-Gluconic acid <=> ADP + 6-Phospho-D-gluconate (R01737, EC 2.7.1.12). Catalysed by gluconokinase: I308_102344 (91989201).
Formaldehyde => Formate. S-Formylglutathione + H2O <=> Formate + Glutathione (R00527, EC 3.1.2.12). Catalysed by S-formylglutathione hydrolase: I308_106093 (91992948).
Formaldehyde => Formate. S-(Hydroxymethyl)glutathione + NAD+ <=> S-Formylglutathione + NADH + H+ (R06983, EC 1.1.1.284). Catalysed by S-(hydroxymethyl)glutathione dehydrogenase / alcohol dehydrogenase: I308_106095 (91992950).
D-Glucono-1,5-lactone => D-Gluconic acid. D-Glucono-1,5-lactone + H2O <=> D-Gluconic acid (R01519, EC 3.1.1.17). Catalysed by gluconolactonase: I308_105534 (91992389).

The pathway described above: Carbon metabolism - Cryptococcus tetragattii
KEGG pathway cteg01200
Class: Pathway map

[Modules complete in this genome]
Formaldehyde assimilation, xylulose monophosphate pathway (M00344)
Citrate cycle, first carbon oxidation, oxaloacetate => 2-oxoglutarate (M00010)
Glyoxylate cycle (M00012)
Glycolysis, core module involving three-carbon compounds (M00002)
Pentose phosphate pathway (Pentose phosphate cycle) (M00004)
PRPP biosynthesis, ribose-5P => PRPP (M00005)
Pentose phosphate pathway, oxidative phase, glucose-6P => ribulose-5P (M00006)
Glycolysis (Embden-Meyerhof pathway), glucose => pyruvate (M00001)
Pentose phosphate pathway, non-oxidative phase, fructose-6P => ribose-5P (M00007)
Malonate semialdehyde pathway, propanoyl-CoA => acetyl-CoA (M00013)
Glycine cleavage system (M00621)
Pyruvate oxidation, pyruvate => acetyl-CoA (M00307)
